# Biosynthesis of amino acids - Pseudomonas kribbensis
KEGG pathway pke01230
Organism: Pseudomonas kribbensis (Prokaryotes > Bacteria > other Gammaproteobacteria > Pseudomonas)
Projected from a reference pathway through KEGG orthologs, so not all of it need apply to this organism.
Only part of this genome's gene assignments is listed here.
Class: Pathway map

## Valine/isoleucine biosynthesis, pyruvate => valine / 2-oxobutanoate => isoleucine (module M00019, complete in this genome)
1. Pyruvate => (S)-2-Acetolactate. (S)-2-Acetolactate + CO2 <=> 2 Pyruvate (R00226, EC 2.2.1.6). Catalysed by acetolactate synthase I/II/III large subunit: DLD99_22590, DLD99_24360; acetolactate synthase I/III small subunit: DLD99_24355.
2. (S)-2-Acetolactate <=> 3-Hydroxy-3-methyl-2-oxobutanoic acid (R05071, EC 1.1.1.86). Catalysed by ketol-acid reductoisomerase: DLD99_24350.
3. 3-Hydroxy-3-methyl-2-oxobutanoic acid => (R)-2,3-Dihydroxy-3-methylbutanoate. (R)-2,3-Dihydroxy-3-methylbutanoate + NADP+ <=> 3-Hydroxy-3-methyl-2-oxobutanoic acid + NADPH + H+ (R04440, EC 1.1.1.86). Catalysed by ketol-acid reductoisomerase: DLD99_24350.
  Alternative to steps 2-3: (S)-2-Acetolactate => (R)-2,3-Dihydroxy-3-methylbutanoate. (R)-2,3-Dihydroxy-3-methylbutanoate + NADP+ <=> (S)-2-Acetolactate + NADPH + H+ (R04439, EC 1.1.1.86). Catalysed by ketol-acid reductoisomerase: DLD99_24350.
4. (R)-2,3-Dihydroxy-3-methylbutanoate => 3-Methyl-2-oxobutanoic acid. (R)-2,3-Dihydroxy-3-methylbutanoate <=> 3-Methyl-2-oxobutanoic acid + H2O (R04441, EC 4.2.1.9). Catalysed by dihydroxy-acid dehydratase: DLD99_27280.
5. 3-Methyl-2-oxobutanoic acid <=> L-Valine. L-Valine + 2-Oxoglutarate <=> 3-Methyl-2-oxobutanoic acid + L-Glutamate (R01214, EC 2.6.1.42). Catalysed by branched-chain amino acid aminotransferase: DLD99_17450.
6. New starting compound: 2-Oxobutanoate => (S)-2-Aceto-2-hydroxybutanoate. Pyruvate + 2-Oxobutanoate <=> (S)-2-Aceto-2-hydroxybutanoate + CO2 (R08648, EC 2.2.1.6). Catalysed by acetolactate synthase I/II/III large subunit: DLD99_22590, DLD99_24360; acetolactate synthase I/III small subunit: DLD99_24355.
7. (S)-2-Aceto-2-hydroxybutanoate <=> (R)-3-Hydroxy-3-methyl-2-oxopentanoate (R05069, EC 1.1.1.86). Catalysed by ketol-acid reductoisomerase: DLD99_24350.
8. (R)-3-Hydroxy-3-methyl-2-oxopentanoate => (R)-2,3-Dihydroxy-3-methylpentanoate. (R)-2,3-Dihydroxy-3-methylpentanoate + NADP+ <=> (R)-3-Hydroxy-3-methyl-2-oxopentanoate + NADPH + H+ (R05068, EC 1.1.1.86). Catalysed by ketol-acid reductoisomerase: DLD99_24350.
9. (R)-2,3-Dihydroxy-3-methylpentanoate => (S)-3-Methyl-2-oxopentanoic acid. (R)-2,3-Dihydroxy-3-methylpentanoate <=> (S)-3-Methyl-2-oxopentanoic acid + H2O (R05070, EC 4.2.1.9). Catalysed by dihydroxy-acid dehydratase: DLD99_27280.
10. (S)-3-Methyl-2-oxopentanoic acid <=> L-Isoleucine. L-Isoleucine + 2-Oxoglutarate <=> (S)-3-Methyl-2-oxopentanoic acid + L-Glutamate (R02199, EC 2.6.1.42). Catalysed by branched-chain amino acid aminotransferase: DLD99_17450.

## Lysine biosynthesis, succinyl-DAP pathway, aspartate => lysine (module M00016, complete in this genome)
1. L-Aspartate => 4-Phospho-L-aspartate. ATP + L-Aspartate <=> ADP + 4-Phospho-L-aspartate (R00480, EC 2.7.2.4). Catalysed by aspartate kinase: DLD99_21550.
2. 4-Phospho-L-aspartate => L-Aspartate 4-semialdehyde. L-Aspartate 4-semialdehyde + Orthophosphate + NADP+ <=> 4-Phospho-L-aspartate + NADPH + H+ (R02291, EC 1.2.1.11). Catalysed by aspartate-semialdehyde dehydrogenase: asd (DLD99_10310).
3. L-Aspartate 4-semialdehyde => (2S,4S)-4-Hydroxy-2,3,4,5-tetrahydrodipicolinate. L-Aspartate 4-semialdehyde + Pyruvate <=> (2S,4S)-4-Hydroxy-2,3,4,5-tetrahydrodipicolinate + H2O (R10147, EC 4.3.3.7). Catalysed by 4-hydroxy-tetrahydrodipicolinate synthase: DLD99_06035, dapA (DLD99_06100), DLD99_07275, DLD99_07600, DLD99_12815.
4. (2S,4S)-4-Hydroxy-2,3,4,5-tetrahydrodipicolinate => 2,3,4,5-Tetrahydrodipicolinate. 2,3,4,5-Tetrahydrodipicolinate + NAD+ + H2O <=> (2S,4S)-4-Hydroxy-2,3,4,5-tetrahydrodipicolinate + NADH + H+ (R04198, EC 1.17.1.8). Catalysed by 4-hydroxy-tetrahydrodipicolinate reductase: DLD99_04185. Alternatively: 2,3,4,5-Tetrahydrodipicolinate + NADP+ + H2O <=> (2S,4S)-4-Hydroxy-2,3,4,5-tetrahydrodipicolinate + NADPH + H+ (R04199, EC 1.17.1.8). Catalysed by 4-hydroxy-tetrahydrodipicolinate reductase: DLD99_04185.
5. 2,3,4,5-Tetrahydrodipicolinate => N-Succinyl-2-L-amino-6-oxoheptanedioate. Succinyl-CoA + 2,3,4,5-Tetrahydrodipicolinate + H2O <=> CoA + N-Succinyl-2-L-amino-6-oxoheptanedioate (R04365, EC 2.3.1.117). Catalysed by 2,3,4,5-tetrahydropyridine-2,6-dicarboxylate N-succinyltransferase: dapD (DLD99_05860).
6. N-Succinyl-2-L-amino-6-oxoheptanedioate => N-Succinyl-LL-2,6-diaminoheptanedioate. N-Succinyl-LL-2,6-diaminoheptanedioate + 2-Oxoglutarate <=> N-Succinyl-2-L-amino-6-oxoheptanedioate + L-Glutamate (R04475, EC 2.6.1.17). Catalysed by acetylornithine/N-succinyldiaminopimelate aminotransferase: DLD99_23520, DLD99_26355; N-succinyldiaminopimelate aminotransferase: dapC (DLD99_06250).
7. N-Succinyl-LL-2,6-diaminoheptanedioate => LL-2,6-Diaminoheptanedioate. N-Succinyl-LL-2,6-diaminoheptanedioate + H2O <=> Succinate + LL-2,6-Diaminoheptanedioate (R02734, EC 3.5.1.18). Catalysed by succinyl-diaminopimelate desuccinylase: DLD99_05835.
8. LL-2,6-Diaminoheptanedioate <=> meso-2,6-Diaminoheptanedioate (R02735, EC 5.1.1.7). Catalysed by diaminopimelate epimerase: DLD99_18885, DLD99_27950.
9. meso-2,6-Diaminoheptanedioate => L-Lysine. meso-2,6-Diaminoheptanedioate <=> L-Lysine + CO2 (R00451, EC 4.1.1.20). Catalysed by diaminopimelate decarboxylase: DLD99_12395, lysA (DLD99_27945).

## Histidine biosynthesis, PRPP => histidine (module M00026, complete in this genome)
1. 5-Phospho-alpha-D-ribose 1-diphosphate => 1-(5-Phospho-D-ribosyl)-ATP. 1-(5-Phospho-D-ribosyl)-ATP + Diphosphate <=> ATP + 5-Phospho-alpha-D-ribose 1-diphosphate (R01071, EC 2.4.2.17). Catalysed by ATP phosphoribosyltransferase: DLD99_04750; ATP phosphoribosyltransferase regulatory subunit: DLD99_02940.
2. 1-(5-Phospho-D-ribosyl)-ATP => Phosphoribosyl-AMP. 1-(5-Phospho-D-ribosyl)-ATP + H2O <=> Phosphoribosyl-AMP + Diphosphate (R04035, EC 3.6.1.31). Catalysed by phosphoribosyl-ATP pyrophosphohydrolase: DLD99_02215.
3. Phosphoribosyl-AMP => 5-(5-Phospho-D-ribosylaminoformimino)-1-(5-phosphoribosyl)-imidazole-4-carboxamide. Phosphoribosyl-AMP + H2O <=> 5-(5-Phospho-D-ribosylaminoformimino)-1-(5-phosphoribosyl)-imidazole-4-carboxamide (R04037, EC 3.5.4.19). Catalysed by phosphoribosyl-AMP cyclohydrolase: DLD99_02220.
4. 5-(5-Phospho-D-ribosylaminoformimino)-1-(5-phosphoribosyl)-imidazole-4-carboxamide <=> N-(5'-Phospho-D-1'-ribulosylformimino)-5-amino-1-(5''-phospho-D-ribosyl)-4-imidazolecarboxamide (R04640, EC 5.3.1.16). Catalysed by phosphoribosylformimino-5-aminoimidazole carboxamide ribotide isomerase: hisA (DLD99_01935).
5. N-(5'-Phospho-D-1'-ribulosylformimino)-5-amino-1-(5''-phospho-D-ribosyl)-4-imidazolecarboxamide => D-erythro-1-(Imidazol-4-yl)glycerol 3-phosphate. N-(5'-Phospho-D-1'-ribulosylformimino)-5-amino-1-(5''-phospho-D-ribosyl)-4-imidazolecarboxamide + L-Glutamine <=> D-erythro-1-(Imidazol-4-yl)glycerol 3-phosphate + 1-(5'-Phosphoribosyl)-5-amino-4-imidazolecarboxamide + L-Glutamate (R04558, EC 4.3.2.10). Catalysed by imidazole glycerol-phosphate synthase subunit HisF: DLD99_01940; imidazole glycerol-phosphate synthase subunit HisH: DLD99_01925.
6. D-erythro-1-(Imidazol-4-yl)glycerol 3-phosphate => 3-(Imidazol-4-yl)-2-oxopropyl phosphate. D-erythro-1-(Imidazol-4-yl)glycerol 3-phosphate <=> 3-(Imidazol-4-yl)-2-oxopropyl phosphate + H2O (R03457, EC 4.2.1.19). Catalysed by imidazoleglycerol-phosphate dehydratase: DLD99_01920.
7. 3-(Imidazol-4-yl)-2-oxopropyl phosphate => L-Histidinol phosphate. L-Histidinol phosphate + 2-Oxoglutarate <=> 3-(Imidazol-4-yl)-2-oxopropyl phosphate + L-Glutamate (R03243, EC 2.6.1.9). Catalysed by histidinol-phosphate aminotransferase: DLD99_04760, DLD99_20425.
8. L-Histidinol phosphate => L-Histidinol. L-Histidinol phosphate + H2O <=> L-Histidinol + Orthophosphate (R03013, EC 3.1.3.15). Catalysed by histidinol-phosphatase: DLD99_09235, DLD99_27380.
9. L-Histidinol => L-Histidinal. L-Histidinol + NAD+ <=> L-Histidinal + NADH + H+ (R03012, EC 1.1.1.23). Catalysed by histidinol dehydrogenase: hisD (DLD99_04755).
10. L-Histidinal => L-Histidine. L-Histidinal + H2O + NAD+ <=> L-Histidine + NADH + H+ (R01163, EC 1.1.1.23). Catalysed by histidinol dehydrogenase: hisD.

## Shikimate pathway, phosphoenolpyruvate + erythrose-4P => chorismate (module M00022, complete in this genome)
1. Phosphoenolpyruvate + D-Erythrose 4-phosphate => 2-Dehydro-3-deoxy-D-arabino-heptonate 7-phosphate. Phosphoenolpyruvate + D-Erythrose 4-phosphate + H2O <=> 2-Dehydro-3-deoxy-D-arabino-heptonate 7-phosphate + Orthophosphate (R01826, EC 2.5.1.54). Catalysed by 3-deoxy-7-phosphoheptulonate synthase: DLD99_15480, DLD99_20050, DLD99_20140.
2. 2-Dehydro-3-deoxy-D-arabino-heptonate 7-phosphate => 3-Dehydroquinate. 2-Dehydro-3-deoxy-D-arabino-heptonate 7-phosphate <=> 3-Dehydroquinate + Orthophosphate (R03083, EC 4.2.3.4). Catalysed by 3-dehydroquinate synthase: DLD99_02355, DLD99_14800.
3. 3-Dehydroquinate => 3-Dehydroshikimate. 3-Dehydroquinate <=> 3-Dehydroshikimate + H2O (R03084, EC 4.2.1.10). Catalysed by 3-dehydroquinate dehydratase II: aroQ (DLD99_03450), aroQ (DLD99_24955).
4. 3-Dehydroshikimate => Shikimate. Shikimate + NADP+ <=> 3-Dehydroshikimate + NADPH + H+ (R02413, EC 1.1.1.25). Catalysed by shikimate dehydrogenase: DLD99_00140, DLD99_18585.
5. Shikimate => Shikimate 3-phosphate. ATP + Shikimate <=> ADP + Shikimate 3-phosphate (R02412, EC 2.7.1.71). Catalysed by shikimate kinase: DLD99_02350.
6. Shikimate 3-phosphate => 5-O-(1-Carboxyvinyl)-3-phosphoshikimate. Phosphoenolpyruvate + Shikimate 3-phosphate <=> Orthophosphate + 5-O-(1-Carboxyvinyl)-3-phosphoshikimate (R03460, EC 2.5.1.19). Catalysed by cyclohexadieny/prephenate dehydrogenase / 3-phosphoshikimate 1-carboxyvinyltransferase: DLD99_20420.
7. 5-O-(1-Carboxyvinyl)-3-phosphoshikimate => Chorismate. 5-O-(1-Carboxyvinyl)-3-phosphoshikimate <=> Chorismate + Orthophosphate (R01714, EC 4.2.3.5). Catalysed by chorismate synthase: DLD99_09445.

## Tryptophan biosynthesis, chorismate => tryptophan (module M00023, complete in this genome)
1. Chorismate => Anthranilate. Chorismate + Ammonia <=> Anthranilate + Pyruvate + H2O (R00985, EC 4.1.3.27). Catalysed by anthranilate synthase component I: DLD99_26120; anthranilate synthase component II: DLD99_26110. Alternatively: Chorismate + L-Glutamine <=> Anthranilate + Pyruvate + L-Glutamate (R00986, EC 4.1.3.27). Catalysed by anthranilate synthase component I: DLD99_26120; anthranilate synthase component II: DLD99_26110.
2. Anthranilate => N-(5-Phospho-D-ribosyl)anthranilate. N-(5-Phospho-D-ribosyl)anthranilate + Diphosphate <=> Anthranilate + 5-Phospho-alpha-D-ribose 1-diphosphate (R01073, EC 2.4.2.18). Catalysed by anthranilate phosphoribosyltransferase: trpD (DLD99_26105).
3. N-(5-Phospho-D-ribosyl)anthranilate <=> 1-(2-Carboxyphenylamino)-1-deoxy-D-ribulose 5-phosphate (R03509, EC 5.3.1.24). Catalysed by phosphoribosylanthranilate isomerase: DLD99_10330.
4. 1-(2-Carboxyphenylamino)-1-deoxy-D-ribulose 5-phosphate => Indoleglycerol phosphate. 1-(2-Carboxyphenylamino)-1-deoxy-D-ribulose 5-phosphate <=> Indoleglycerol phosphate + CO2 + H2O (R03508, EC 4.1.1.48). Catalysed by indole-3-glycerol phosphate synthase: DLD99_26100.
5. Indoleglycerol phosphate => L-Tryptophan. L-Serine + Indoleglycerol phosphate <=> L-Tryptophan + D-Glyceraldehyde 3-phosphate + H2O (R02722, EC 4.2.1.20). Catalysed by tryptophan synthase alpha chain: DLD99_00540; tryptophan synthase beta chain: trpB (DLD99_00535).

## Ornithine biosynthesis, glutamate => ornithine (module M00028, complete in this genome)
1. L-Glutamate => N-Acetyl-L-glutamate. Acetyl-CoA + L-Glutamate <=> CoA + N-Acetyl-L-glutamate (R00259, EC 2.3.1.1). Catalysed by glutamate N-acetyltransferase / amino-acid N-acetyltransferase: argJ (DLD99_22355); amino-acid N-acetyltransferase: argA (DLD99_27570).
2. N-Acetyl-L-glutamate => N-Acetyl-L-glutamate 5-phosphate. ATP + N-Acetyl-L-glutamate <=> ADP + N-Acetyl-L-glutamate 5-phosphate (R02649, EC 2.7.2.8). Catalysed by acetylglutamate kinase: argB (DLD99_28140).
3. N-Acetyl-L-glutamate 5-phosphate => N-Acetyl-L-glutamate 5-semialdehyde. N-Acetyl-L-glutamate 5-semialdehyde + Orthophosphate + NADP+ <=> N-Acetyl-L-glutamate 5-phosphate + NADPH + H+ (R03443, EC 1.2.1.38). Catalysed by N-acetyl-gamma-glutamyl-phosphate reductase: DLD99_26045.
4. N-Acetyl-L-glutamate 5-semialdehyde => N-Acetylornithine. N-Acetylornithine + 2-Oxoglutarate <=> N-Acetyl-L-glutamate 5-semialdehyde + L-Glutamate (R02283, EC 2.6.1.11). Catalysed by acetylornithine/N-succinyldiaminopimelate aminotransferase: DLD99_23520, DLD99_26355.
5. N-Acetylornithine => L-Ornithine. N-Acetylornithine + H2O <=> Acetate + L-Ornithine (R00669, EC 3.5.1.16). Catalysed by acetylornithine deacetylase: argE (DLD99_16540), DLD99_27575. Alternatively: N-Acetylornithine + L-Glutamate <=> L-Ornithine + N-Acetyl-L-glutamate (R02282, EC 2.3.1.35). Catalysed by glutamate N-acetyltransferase / amino-acid N-acetyltransferase: argJ.

## Glycolysis, core module involving three-carbon compounds (module M00002, complete in this genome)
1. Glycerone phosphate <=> D-Glyceraldehyde 3-phosphate. D-Glyceraldehyde 3-phosphate <=> Glycerone phosphate (R01015, EC 5.3.1.1). Catalysed by triosephosphate isomerase (TIM): DLD99_04235.
2. D-Glyceraldehyde 3-phosphate <=> 3-Phospho-D-glyceroyl phosphate. D-Glyceraldehyde 3-phosphate + Orthophosphate + NAD+ <=> 3-Phospho-D-glyceroyl phosphate + NADH + H+ (R01061, EC 1.2.1.12). Catalysed by glyceraldehyde 3-phosphate dehydrogenase (phosphorylating): DLD99_19305, gap (DLD99_22090).
3. 3-Phospho-D-glyceroyl phosphate <=> 3-Phospho-D-glycerate. ATP + 3-Phospho-D-glycerate <=> ADP + 3-Phospho-D-glyceroyl phosphate (R01512, EC 2.7.2.3). Catalysed by phosphoglycerate kinase: pgk (DLD99_26825).
4. 3-Phospho-D-glycerate <=> 2-Phospho-D-glycerate. 2-Phospho-D-glycerate <=> 3-Phospho-D-glycerate (R01518, EC 5.4.2.12). Catalysed by 2,3-bisphosphoglycerate-independent phosphoglycerate mutase: DLD99_01970.
5. 2-Phospho-D-glycerate <=> Phosphoenolpyruvate. 2-Phospho-D-glycerate <=> Phosphoenolpyruvate + H2O (R00658, EC 4.2.1.11). Catalysed by enolase 1/2/3: DLD99_06365.
6. Phosphoenolpyruvate => Pyruvate. ATP + Pyruvate <=> ADP + Phosphoenolpyruvate (R00200, EC 2.7.1.40). Catalysed by pyruvate kinase: pyk (DLD99_08720), pyk (DLD99_22480).

## Threonine biosynthesis, aspartate => homoserine => threonine (module M00018, complete in this genome)
1. L-Aspartate => 4-Phospho-L-aspartate. Reaction R00480 (DLD99_21550), as in step 1 of module M00016.
2. 4-Phospho-L-aspartate => L-Aspartate 4-semialdehyde. Reaction R02291 (asd), as in step 2 of module M00016.
3. L-Aspartate 4-semialdehyde => L-Homoserine. L-Homoserine + NAD+ <=> L-Aspartate 4-semialdehyde + NADH + H+ (R01773, EC 1.1.1.3). Catalysed by homoserine dehydrogenase: DLD99_05500, DLD99_06050. Alternatively: L-Homoserine + NADP+ <=> L-Aspartate 4-semialdehyde + NADPH + H+ (R01775, EC 1.1.1.3). Catalysed by homoserine dehydrogenase: DLD99_05500, DLD99_06050.
4. L-Homoserine => O-Phospho-L-homoserine. ATP + L-Homoserine <=> ADP + O-Phospho-L-homoserine (R01771, EC 2.7.1.39). Catalysed by phosphoserine / homoserine phosphotransferase: thrH (DLD99_09630); homoserine kinase type II: DLD99_00315.
5. O-Phospho-L-homoserine => L-Threonine. O-Phospho-L-homoserine + H2O <=> L-Threonine + Orthophosphate (R01466, EC 4.2.3.1). Catalysed by threonine synthase: DLD99_05505, DLD99_06085.

## Pentose phosphate pathway, non-oxidative phase, fructose-6P => ribose-5P (module M00007, complete in this genome)
1. D-Fructose 6-phosphate + D-Glyceraldehyde 3-phosphate <=> D-Erythrose 4-phosphate + D-Xylulose 5-phosphate (R01067, EC 2.2.1.1). Catalysed by transketolase: tkt (DLD99_26835).
2. D-Erythrose 4-phosphate + D-Fructose 6-phosphate <=> Sedoheptulose 7-phosphate + D-Glyceraldehyde 3-phosphate. Sedoheptulose 7-phosphate + D-Glyceraldehyde 3-phosphate <=> D-Erythrose 4-phosphate + D-Fructose 6-phosphate (R08575, EC 2.2.1.2). Catalysed by transaldolase: tal (DLD99_19215).
3. Sedoheptulose 7-phosphate + D-Glyceraldehyde 3-phosphate <=> D-Ribose 5-phosphate + D-Xylulose 5-phosphate (R01641, EC 2.2.1.1). Catalysed by transketolase: tkt.
4. D-Xylulose 5-phosphate <=> D-Ribulose 5-phosphate. D-Ribulose 5-phosphate <=> D-Xylulose 5-phosphate (R01529, EC 5.1.3.1). Catalysed by ribulose-phosphate 3-epimerase: DLD99_26130.
5. D-Ribulose 5-phosphate <=> D-Ribose 5-phosphate. D-Ribose 5-phosphate <=> D-Ribulose 5-phosphate (R01056, EC 5.3.1.6). Catalysed by ribose 5-phosphate isomerase A: DLD99_27395.

## Serine biosynthesis, glycerate-3P => serine (module M00020, complete in this genome)
1. 3-Phospho-D-glycerate <=> 3-Phosphonooxypyruvate. 3-Phospho-D-glycerate + NAD+ <=> 3-Phosphonooxypyruvate + NADH + H+ (R01513, EC 1.1.1.95). Catalysed by D-3-phosphoglycerate dehydrogenase / 2-oxoglutarate reductase: DLD99_27420.
2. 3-Phosphonooxypyruvate <=> O-Phospho-L-serine. O-Phospho-L-serine + 2-Oxoglutarate <=> 3-Phosphonooxypyruvate + L-Glutamate (R04173, EC 2.6.1.52). Catalysed by phosphoserine aminotransferase: DLD99_20435.
3. O-Phospho-L-serine => L-Serine. O-Phospho-L-serine + H2O <=> L-Serine + Orthophosphate (R00582, EC 3.1.3.3). Catalysed by phosphoserine phosphatase: serB (DLD99_02835); phosphoserine / homoserine phosphotransferase: thrH.

## Phenylalanine biosynthesis, chorismate => phenylpyruvate => phenylalanine (module M00024, complete in this genome)
1. Chorismate <=> Prephenate (R01715, EC 5.4.99.5). Catalysed by chorismate mutase: DLD99_17690; chorismate mutase / prephenate dehydratase: DLD99_20430.
2. Prephenate => Phenylpyruvate. Prephenate <=> Phenylpyruvate + H2O + CO2 (R01373, EC 4.2.1.51, 4.2.1.91). Catalysed by cyclohexadienyl dehydratase: DLD99_19065; chorismate mutase / prephenate dehydratase: DLD99_20430.
3. Phenylpyruvate => L-Phenylalanine. L-Phenylalanine + 2-Oxoglutarate <=> Phenylpyruvate + L-Glutamate (R00694, EC 2.6.1.1, 2.6.1.57, 2.6.1.9). Catalysed by aspartate aminotransferase: DLD99_08235; histidinol-phosphate aminotransferase: DLD99_04760, DLD99_20425; aromatic-amino-acid transaminase: DLD99_10210.

## Tyrosine biosynthesis, chorismate => arogenate => tyrosine (module M00040, complete in this genome)
1. Chorismate => Prephenate. Reaction R01715 (DLD99_17690, DLD99_20430), as in step 1 of module M00024.
2. Prephenate => L-Arogenate. Oxaloacetate + L-Arogenate <=> L-Aspartate + Prephenate (R01731, EC 2.6.1.57). Catalysed by aromatic-amino-acid transaminase: DLD99_10210.
3. L-Arogenate => L-Tyrosine. L-Arogenate + NAD+ <=> L-Tyrosine + CO2 + NADH + H+ (R00732, EC 1.3.1.43). Catalysed by cyclohexadieny/prephenate dehydrogenase / 3-phosphoshikimate 1-carboxyvinyltransferase: DLD99_20420.

## Citrate cycle, first carbon oxidation, oxaloacetate => 2-oxoglutarate (module M00010, complete in this genome)
1. Oxaloacetate + Acetyl-CoA => Citrate. Citrate + CoA <=> Acetyl-CoA + H2O + Oxaloacetate (R00351, EC 2.3.3.1, 2.3.3.5). Catalysed by citrate synthase: gltA (DLD99_08830); 2-methylcitrate synthase: DLD99_09665.
2. Citrate => Isocitrate. Citrate <=> cis-Aconitate + H2O (R01325, EC 4.2.1.3). Catalysed by aconitate hydratase 2 / 2-methylisocitrate dehydratase: acnB (DLD99_17130); aconitate hydratase A / 2-methylisocitrate dehydratase: acnA (DLD99_19440). Then: Isocitrate <=> cis-Aconitate + H2O (R01900, EC 4.2.1.3). Catalysed by aconitate hydratase 2 / 2-methylisocitrate dehydratase: acnB; aconitate hydratase A / 2-methylisocitrate dehydratase: acnA. Alternatively: Citrate <=> Isocitrate (R01324, EC 4.2.1.3). Catalysed by aconitate hydratase 2 / 2-methylisocitrate dehydratase: acnB; aconitate hydratase A / 2-methylisocitrate dehydratase: acnA.
3. Isocitrate => 2-Oxoglutarate. Isocitrate + NADP+ <=> Oxalosuccinate + NADPH + H+ (R01899, EC 1.1.1.42). Catalysed by isocitrate dehydrogenase: DLD99_17945, DLD99_17955. Then: Oxalosuccinate <=> 2-Oxoglutarate + CO2 (R00268, EC 1.1.1.42). Catalysed by isocitrate dehydrogenase: DLD99_17945, DLD99_17955. Alternatively: Isocitrate + NADP+ <=> 2-Oxoglutarate + CO2 + NADPH + H+ (R00267, EC 1.1.1.42). Catalysed by isocitrate dehydrogenase: DLD99_17945, DLD99_17955.

## Proline biosynthesis, glutamate => proline (module M00015, complete in this genome)
1. L-Glutamate => L-Glutamyl 5-phosphate. ATP + L-Glutamate <=> ADP + L-Glutamyl 5-phosphate (R00239, EC 2.7.2.11). Catalysed by glutamate 5-kinase: DLD99_24730.
2. L-Glutamyl 5-phosphate => L-Glutamate 5-semialdehyde. L-Glutamate 5-semialdehyde + Orthophosphate + NADP+ <=> L-Glutamyl 5-phosphate + NADPH + H+ (R03313, EC 1.2.1.41). Catalysed by glutamate-5-semialdehyde dehydrogenase: DLD99_17010, DLD99_25315.
3. L-Glutamate 5-semialdehyde => (S)-1-Pyrroline-5-carboxylate. L-Glutamate 5-semialdehyde <=> (S)-1-Pyrroline-5-carboxylate + H2O (R03314). Non-enzymatic.
4. (S)-1-Pyrroline-5-carboxylate => L-Proline. L-Proline + NADP+ <=> (S)-1-Pyrroline-5-carboxylate + NADPH + H+ (R01251, EC 1.5.1.2). Catalysed by pyrroline-5-carboxylate reductase: DLD99_27090.

## Arginine biosynthesis, ornithine => arginine (module M00844, complete in this genome)
1. Carbamoyl phosphate + L-Ornithine => L-Citrulline. Carbamoyl phosphate + L-Ornithine <=> Orthophosphate + L-Citrulline (R01398, EC 2.1.3.3). Catalysed by ornithine carbamoyltransferase: DLD99_22155, argF (DLD99_22865).
2. L-Citrulline + L-Aspartate => N-(L-Arginino)succinate. ATP + L-Citrulline + L-Aspartate <=> AMP + Diphosphate + N-(L-Arginino)succinate (R01954, EC 6.3.4.5). Catalysed by argininosuccinate synthase: DLD99_22815.
3. N-(L-Arginino)succinate => L-Arginine + Fumarate. N-(L-Arginino)succinate <=> Fumarate + L-Arginine (R01086, EC 4.3.2.1). Catalysed by argininosuccinate lyase: argH (DLD99_27900).

## Cysteine biosynthesis, serine => cysteine (module M00021, complete in this genome)
1. L-Serine => O-Acetyl-L-serine. L-Serine + Acetyl-CoA <=> O-Acetyl-L-serine + CoA (R00586, EC 2.3.1.30). Catalysed by serine O-acetyltransferase: DLD99_01245, cysE (DLD99_23425).
2. O-Acetyl-L-serine + Hydrogen sulfide => L-Cysteine. O-Acetyl-L-serine + Hydrogen sulfide <=> L-Cysteine + Acetate (R00897, EC 2.5.1.47). Catalysed by cysteine synthase: cysK (DLD99_07810).

## Cysteine biosynthesis, homocysteine + serine => cysteine (module M00338, complete in this genome)
1. L-Serine + L-Homocysteine => L-Cystathionine. L-Serine + L-Homocysteine <=> L-Cystathionine + H2O (R01290, EC 4.2.1.22). Catalysed by cystathionine beta-synthase: DLD99_12390, DLD99_16410.
2. L-Cystathionine => L-Cysteine. L-Cystathionine + H2O <=> L-Cysteine + Ammonia + 2-Oxobutanoate (R01001, EC 4.4.1.1). Catalysed by cystathionine gamma-lyase: DLD99_16415.

## Methionine biosynthesis, aspartate => homoserine => methionine (module M00017, partly present)
1. L-Aspartate => 4-Phospho-L-aspartate. Reaction R00480 (DLD99_21550), as in step 1 of module M00016.
2. 4-Phospho-L-aspartate => L-Aspartate 4-semialdehyde. Reaction R02291 (asd), as in step 2 of module M00016.
3. L-Aspartate 4-semialdehyde => L-Homoserine. Reaction R01773 (DLD99_05500, DLD99_06050), as in step 3 of module M00018. Alternatively: Reaction R01775 (DLD99_05500, DLD99_06050), as in step 3 of module M00018.
4. L-Homoserine => O-Succinyl-L-homoserine. Succinyl-CoA + L-Homoserine <=> CoA + O-Succinyl-L-homoserine (R01777, EC 2.3.1.46). Catalysed by homoserine O-acetyltransferase/O-succinyltransferase: DLD99_27105.
5. O-Succinyl-L-homoserine => L-Cystathionine. Reaction R03260.
6. From the product of step 3: L-Homoserine => O-Phospho-L-homoserine. Reaction R01771 (thrH, DLD99_00315), as in step 4 of module M00018.
7. O-Phospho-L-homoserine => L-Cystathionine. Reaction R13363.
8. L-Cystathionine => L-Homocysteine. L-Cystathionine + H2O <=> L-Homocysteine + Ammonia + Pyruvate (R01286, EC 4.4.1.13). Catalysed by cysteine-S-conjugate beta-lyase: DLD99_14110.
9. L-Homocysteine => L-Methionine. 5-Methyltetrahydrofolate + L-Homocysteine <=> Tetrahydrofolate + L-Methionine (R00946, EC 2.1.1.13). Catalysed by 5-methyltetrahydrofolate--homocysteine methyltransferase: DLD99_15705. Alternatively: 5-Methyltetrahydropteroyltri-L-glutamate + L-Homocysteine <=> Tetrahydropteroyltri-L-glutamate + L-Methionine (R04405, EC 2.1.1.14). Catalysed by 5-methyltetrahydropteroyltriglutamate--homocysteine methyltransferase: DLD99_23055.

## Tyrosine biosynthesis, chorismate => HPP => tyrosine (module M00025, partly present)
1. Chorismate => Prephenate. Reaction R01715 (DLD99_17690, DLD99_20430), as in step 1 of module M00024.
2. Prephenate => 3-(4-Hydroxyphenyl)pyruvate. Prephenate + NAD+ <=> 3-(4-Hydroxyphenyl)pyruvate + CO2 + NADH + H+ (R01728, EC 1.3.1.12). Catalysed by cyclohexadieny/prephenate dehydrogenase / 3-phosphoshikimate 1-carboxyvinyltransferase: DLD99_20420.
3. 3-(4-Hydroxyphenyl)pyruvate => L-Tyrosine. L-Tyrosine + 2-Oxoglutarate <=> 3-(4-Hydroxyphenyl)pyruvate + L-Glutamate (R00734, EC 2.6.1.1, 2.6.1.57, 2.6.1.9). Catalysed by aspartate aminotransferase: DLD99_08235; histidinol-phosphate aminotransferase: DLD99_04760, DLD99_20425; aromatic-amino-acid transaminase: DLD99_10210.

## Isoleucine biosynthesis, pyruvate => 2-oxobutanoate (module M00535, partly present)
1. Pyruvate => (R)-2-Methylmalate. Reaction R07399.
2. (R)-2-Methylmalate => 2-Methylmaleate. (R)-2-Methylmalate <=> 2-Methylmaleate + H2O (R03896, EC 4.2.1.35). Catalysed by 3-isopropylmalate/(R)-2-methylmalate dehydratase large subunit: leuC (DLD99_10290), leuC (DLD99_12570); 3-isopropylmalate/(R)-2-methylmalate dehydratase small subunit: leuD (DLD99_10295), leuD (DLD99_12565).
3. 2-Methylmaleate => D-erythro-3-Methylmalate. 2-Methylmaleate + H2O <=> D-erythro-3-Methylmalate (R03898, EC 4.2.1.35). Catalysed by 3-isopropylmalate/(R)-2-methylmalate dehydratase large subunit: leuC; 3-isopropylmalate/(R)-2-methylmalate dehydratase small subunit: leuD.
4. D-erythro-3-Methylmalate => 2-Oxobutanoate. 2-Oxobutanoate + CO2 + NADH + H+ <=> D-erythro-3-Methylmalate + NAD+ (R00994, EC 1.1.1.85). Catalysed by 3-isopropylmalate dehydrogenase: leuB (DLD99_10305).

## Further reactions
  N-Acetyl-L-citrulline => L-Citrulline. N-Acetyl-L-citrulline + H2O <=> Acetate + L-Citrulline (R09107, EC 3.5.1.16). Catalysed by acetylornithine deacetylase: argE, DLD99_27575.
  L-Threonine => 2-Oxobutanoate. L-Threonine <=> 2-Oxobutanoate + Ammonia (R00996, EC 4.3.1.19). Catalysed by threonine dehydratase: DLD99_11795, ilvA (DLD99_13770), ilvA (DLD99_27390); L-serine/L-threonine ammonia-lyase: DLD99_17610.
  L-Methionine => S-Adenosyl-L-methionine. Orthophosphate + Diphosphate + S-Adenosyl-L-methionine <=> ATP + L-Methionine + H2O (R00177, EC 2.5.1.6). Catalysed by S-adenosylmethionine synthetase: DLD99_26845.
  D-Fructose 1,6-bisphosphate <=> D-Glyceraldehyde 3-phosphate. D-Fructose 1,6-bisphosphate <=> Glycerone phosphate + D-Glyceraldehyde 3-phosphate (R01068, EC 4.1.2.13). Catalysed by fructose-bisphosphate aldolase, class II: fba (DLD99_26810).
  L-Arogenate => L-Phenylalanine. L-Arogenate <=> L-Phenylalanine + H2O + CO2 (R00691, EC 4.2.1.51, 4.2.1.91). Catalysed by cyclohexadienyl dehydratase: DLD99_19065; chorismate mutase / prephenate dehydratase: DLD99_20430.
  D-Ribose 5-phosphate => 5-Phospho-alpha-D-ribose 1-diphosphate. ATP + D-Ribose 5-phosphate <=> AMP + 5-Phospho-alpha-D-ribose 1-diphosphate (R01049, EC 2.7.6.1). Catalysed by ribose-phosphate pyrophosphokinase: DLD99_24135.
  L-Aspartate 4-semialdehyde => L-2,4-Diaminobutanoate. L-Glutamate + L-Aspartate 4-semialdehyde <=> 2-Oxoglutarate + L-2,4-Diaminobutanoate (R06977, EC 2.6.1.76). Catalysed by diaminobutyrate-2-oxoglutarate transaminase: DLD99_19745.
  Pyruvate => Oxaloacetate. ATP + Pyruvate + HCO3- <=> ADP + Orthophosphate + Oxaloacetate (R00344, EC 6.4.1.1). Catalysed by pyruvate carboxylase subunit A: DLD99_28635; pyruvate carboxylase subunit B: oadA (DLD99_28630).
  3-Methyl-2-oxobutanoic acid => alpha-Isopropylmalate. alpha-Isopropylmalate + CoA <=> Acetyl-CoA + 3-Methyl-2-oxobutanoic acid + H2O (R01213, EC 2.3.3.13). Catalysed by 2-isopropylmalate synthase: leuA (DLD99_23325).
  alpha-Isopropylmalate => (2R,3S)-3-Isopropylmalate. (2R,3S)-3-Isopropylmalate <=> alpha-Isopropylmalate (R10170, EC 4.2.1.33). Catalysed by 3-isopropylmalate/(R)-2-methylmalate dehydratase large subunit: leuC; 3-isopropylmalate/(R)-2-methylmalate dehydratase small subunit: leuD.
  (2R,3S)-3-Isopropylmalate => 4-Methyl-2-oxopentanoate. (2R,3S)-3-Isopropylmalate + NAD+ <=> 4-Methyl-2-oxopentanoate + CO2 + NADH + H+ (R10052, EC 1.1.1.85). Catalysed by 3-isopropylmalate dehydrogenase: leuB.
  L-Aspartate <=> Oxaloacetate. L-Aspartate + 2-Oxoglutarate <=> Oxaloacetate + L-Glutamate (R00355, EC 2.6.1.1). Catalysed by aspartate aminotransferase: DLD99_08235.
  L-Aspartate => L-Asparagine. ATP + L-Aspartate + L-Glutamine + H2O <=> AMP + Diphosphate + L-Asparagine + L-Glutamate (R00578, EC 6.3.5.4). Catalysed by asparagine synthase (glutamine-hydrolysing): DLD99_20550.
  L-Glutamate => L-Glutamine. ATP + L-Glutamate + Ammonia <=> ADP + Orthophosphate + L-Glutamine (R00253, EC 6.3.1.2). Catalysed by glutamine synthetase: glnA (DLD99_02020), DLD99_10935, DLD99_11275, DLD99_11355, DLD99_14890, DLD99_21345, DLD99_27505, DLD99_27515.
  L-Glutamine => L-Glutamate. 2 L-Glutamate + NADP+ <=> L-Glutamine + 2-Oxoglutarate + NADPH + H+ (R00114, EC 1.4.1.13). Catalysed by glutamate synthase (NADPH) large chain: DLD99_02370; glutamate synthase (NADPH) small chain: DLD99_02375.
  L-Threonine <=> Glycine. L-Threonine <=> Glycine + Acetaldehyde (R00751, EC 4.1.2.48). Catalysed by threonine aldolase: DLD99_21560, DLD99_26580.
  Glycine <=> L-Serine. 5,10-Methylenetetrahydrofolate + Glycine + H2O <=> Tetrahydrofolate + L-Serine (R00945, EC 2.1.2.1). Catalysed by glycine hydroxymethyltransferase: glyA (DLD99_24830), glyA (DLD99_26570).
  L-Serine => Pyruvate. L-Serine <=> Pyruvate + Ammonia (R00220, EC 4.3.1.17, 4.3.1.19). Catalysed by L-serine dehydratase: DLD99_05000, DLD99_22185, DLD99_26695; threonine dehydratase: DLD99_11795, ilvA; L-serine/L-threonine ammonia-lyase: DLD99_17610.
  2-Oxoglutarate <=> L-Glutamate. L-Alanine + 2-Oxoglutarate <=> Pyruvate + L-Glutamate (R00258, EC 2.6.1.2). Catalysed by alanine-synthesizing transaminase: DLD99_20010.
  (S)-1-Pyrroline-5-carboxylate => L-Proline. L-Proline + NAD+ <=> (S)-1-Pyrroline-5-carboxylate + NADH + H+ (R01248, EC 1.5.1.2). Catalysed by pyrroline-5-carboxylate reductase: DLD99_27090.
  O-Phospho-L-serine => L-Cysteine. O-Phospho-L-serine + Hydrogen sulfide <=> L-Cysteine + Orthophosphate (R07274, EC 2.5.1.47). Catalysed by cysteine synthase: cysK.
  L-Phenylalanine => L-Tyrosine. Tetrahydrobiopterin + L-Phenylalanine + Oxygen <=> Dihydrobiopterin + L-Tyrosine + H2O (R01795, EC 1.14.16.1). Catalysed by phenylalanine-4-hydroxylase: DLD99_08245.
  O-Acetyl-L-serine => S-Sulfo-L-cysteine. O-Acetyl-L-serine + Thiosulfate <=> S-Sulfo-L-cysteine + Acetate (R03132, EC 2.5.1.144). Catalysed by S-sulfo-L-cysteine synthase (O-acetyl-L-serine-dependent): DLD99_21155.
  L-Histidinol => L-Histidine. L-Histidinol + 2 NAD+ + H2O <=> L-Histidine + 2 NADH + 2 H+ (R01158, EC 1.1.1.23). Catalysed by histidinol dehydrogenase: hisD.
  L-Leucine <=> 4-Methyl-2-oxopentanoate. L-Leucine + 2-Oxoglutarate <=> 4-Methyl-2-oxopentanoate + L-Glutamate (R01090, EC 2.6.1.42). Catalysed by branched-chain amino acid aminotransferase: DLD99_17450.

## Modules complete in this genome
  Valine/isoleucine biosynthesis, pyruvate => valine / 2-oxobutanoate => isoleucine (M00019)
  Serine biosynthesis, glycerate-3P => serine (M00020)
  Cysteine biosynthesis, serine => cysteine (M00021)
  Shikimate pathway, phosphoenolpyruvate + erythrose-4P => chorismate (M00022)
  Tryptophan biosynthesis, chorismate => tryptophan (M00023)
  Phenylalanine biosynthesis, chorismate => phenylpyruvate => phenylalanine (M00024)
  Histidine biosynthesis, PRPP => histidine (M00026)
  Ornithine biosynthesis, glutamate => ornithine (M00028)
  Tyrosine biosynthesis, chorismate => arogenate => tyrosine (M00040)
  Cysteine biosynthesis, homocysteine + serine => cysteine (M00338)
  Citrate cycle, first carbon oxidation, oxaloacetate => 2-oxoglutarate (M00010)
  Glycolysis, core module involving three-carbon compounds (M00002)
  PRPP biosynthesis, ribose-5P => PRPP (M00005)
  Pentose phosphate pathway, non-oxidative phase, fructose-6P => ribose-5P (M00007)
  Proline biosynthesis, glutamate => proline (M00015)
  Lysine biosynthesis, succinyl-DAP pathway, aspartate => lysine (M00016)
  Threonine biosynthesis, aspartate => homoserine => threonine (M00018)
  Isoleucine biosynthesis, threonine => 2-oxobutanoate => isoleucine (M00570)
  Leucine biosynthesis, 2-oxoisovalerate => 2-oxoisocaproate (M00432)
  Arginine biosynthesis, ornithine => arginine (M00844)
